One subsystem of Lactobacillus crispatus MV-3A-US (Tjmoutinho/Lactobacillus), a genome-scale metabolic model of Lactobacillus crispatus: 38 reactions and 32 genes.
The model file names no subsystems; reactions are grouped by the subsystem or pathway that their identifiers have in BiGG, VMH, KEGG or MetaCyc, so a group may be only a fragment of its pathway.

- H2O + ATP -> ADP + Phosphate + H+ in the cytosol. ATP phosphohydrolase (protein-secreting) (EC 3.6.1.15, 3.6.1.3, 3.6.1.5), encoded by 575597_._3_._peg_._2108.
- H2O + Guanosine 3',5'-bis(diphosphate) -> PPi + GDP in the cytosol. guanosine-3',5'-bis(diphosphate) 3'-diphosphohydrolase (EC 3.1.7.2), encoded by 575597_._3_._peg_._106.
- ATP + AMP + H+ <-> 2 ADP in the cytosol. ATP:AMP phosphotransferase (EC 2.7.4.3), encoded by 575597_._3_._peg_._1478.
- GTP + trdrd -> H2O + dGTP + trdox in the cytosol. 2'-Deoxyguanosine 5'-triphosphate:oxydized-thioredoxin 2'-oxidoreductase (EC 1.17.4.2), encoded by 575597_._3_._peg_._1991.
- ATP + Deoxyguanosine <-> ADP + H+ + dGMP in the cytosol. ATP:deoxyguanosine 5'-phosphotransferase (EC 2.7.1.113), encoded by ((575597_._3_._peg_._410 or 575597_._3_._peg_._411) and (575597_._3_._peg_._410 or 575597_._3_._peg_._411)) or (575597_._3_._peg_._410 or 575597_._3_._peg_._411).
- ATP + H+ + dGMP <-> ADP + dGDP in the cytosol. ATP:(d)GMP phosphotransferase (EC 2.7.4.12, 2.7.4.8), encoded by 575597_._3_._peg_._828 or 575597_._3_._peg_._828.
- H2O + Adenosine <-> D-Ribose + Adenine in the cytosol. Adenosine ribohydrolase (EC 3.2.2.1, 3.2.2.7, 3.2.2.8), encoded by 575597_._3_._peg_._317.
- H2O + Xanthosine <-> D-Ribose + XAN in the cytosol. Xanthosine ribohydrolase (EC 3.2.2.1, 3.2.2.8), encoded by 575597_._3_._peg_._317.
- H2O + Inosine <-> D-Ribose + HYXN in the cytosol. Inosine ribohydrolase (EC 3.2.2.1, 3.2.2.2, 3.2.2.8), encoded by 575597_._3_._peg_._317.
- H2O + Guanosine <-> D-Ribose + Guanine in the cytosol. Guanosine ribohydrolase (EC 3.2.2.1, 3.2.2.8), encoded by 575597_._3_._peg_._317.
- PRPP + Guanine -> PPi + H+ + GMP in the cytosol. GMP:diphosphate 5-phospho-alpha-D-ribosyltransferase (EC 2.4.2.22, 2.4.2.7, 2.4.2.8), encoded by 575597_._3_._peg_._1445 or 575597_._3_._peg_._2095.
- NADPH + 2 H+ + GMP -> NADP + NH3 + IMP in the cytosol. inosine-5'-phosphate:NADP+ oxidoreductase (aminating) (EC 1.6.6.8, 1.7.1.7), encoded by 575597_._3_._peg_._624.
- GTP + L-Aspartate + IMP -> Phosphate + GDP + 2 H+ + Adenylosuccinate in the cytosol. IMP:L-aspartate ligase (GDP-forming) (EC 6.3.4.4), encoded by 575597_._3_._peg_._623.
- Adenylosuccinate <-> AMP + Fumarate in the cytosol. N6-(1,2-dicarboxyethyl)AMP AMP-lyase (fumarate-forming) (EC 4.3.2.2), encoded by 575597_._3_._peg_._622 or 575597_._3_._peg_._622.
- SAICAR <-> H+ + Fumarate + AICAR in the cytosol. 1-(5'-Phosphoribosyl)-5-amino-4-(N-succinocarboxamide)-imidazole AMP-lyase (EC 4.3.2.2), encoded by 575597_._3_._peg_._622 or 575597_._3_._peg_._622.
- H2O + NAD + IMP <-> NADH + H+ + XMP in the cytosol. IMP:NAD+ oxidoreductase (EC 1.1.1.205), encoded by 575597_._3_._peg_._1580.
- ATP + H+ + GMP <-> ADP + GDP in the cytosol. ATP:GMP phosphotransferase (EC 2.7.4.8), encoded by 575597_._3_._peg_._828 or 575597_._3_._peg_._828.
- H2O + H+ + Guanine -> NH3 + XAN in the cytosol. Guanine aminohydrolase (EC 3.5.4.3), encoded by 575597_._3_._peg_._1698.
- PRPP + XAN -> PPi + H+ + XMP in the cytosol. XMP:pyrophosphate phosphoribosyltransferase (EC 2.4.2.22, 2.4.2.8), encoded by (575597_._3_._peg_._1445 or 575597_._3_._peg_._2095) or 575597_._3_._peg_._1544.
- PRPP + HYXN -> PPi + H+ + IMP in the cytosol. IMP:diphosphate phospho-D-ribosyltransferase (EC 2.4.2.8), encoded by 575597_._3_._peg_._1445 or 575597_._3_._peg_._2095.
- H2O + H+ + Adenine -> NH3 + HYXN in the cytosol. Adenine aminohydrolase (EC 3.5.4.2), encoded by 575597_._3_._peg_._1706.
- PRPP + Adenine -> PPi + AMP + H+ in the cytosol. AMP:diphosphate phospho-D-ribosyltransferase (EC 2.4.2.7, 2.4.2.8), encoded by 575597_._3_._peg_._1129.
- H2O + ADPribose -> AMP + 2 H+ + ribose-5-phosphate in the cytosol. ADPribose ribophosphohydrolase (EC 3.6.1.-, 3.6.1.13, 3.6.1.21), encoded by 575597_._3_._peg_._270.
- ATP + Glycine + 5-Phosphoribosylamine -> ADP + Phosphate + H+ + GAR in the cytosol. 5-Phospho-D-ribosylamine:glycine ligase (ADP-forming) (EC 6.3.4.13), encoded by 575597_._3_._peg_._2005.
- ATP + Deoxyadenosine <-> ADP + H+ + dAMP in the cytosol. ATP:deoxyadenosine 5'-phosphotransferase (EC 2.7.1.76), encoded by (575597_._3_._peg_._410 or 575597_._3_._peg_._411) and (575597_._3_._peg_._410 or 575597_._3_._peg_._411).
- ATP + H+ + dAMP <-> ADP + dADP in the cytosol. ATP:dAMP phosphotransferase (EC 2.7.4.11, 2.7.4.3), encoded by 575597_._3_._peg_._1478.
- ADP + trdrd -> H2O + dADP + trdox in the cytosol. 2'-Deoxyadenosine 5'-diphosphate:oxidized-thioredoxin 2'-oxidoreductase (EC 1.17.4.1), encoded by (575597_._3_._peg_._1777 or 575597_._3_._peg_._565) and (575597_._3_._peg_._1778 or 575597_._3_._peg_._1779 or 575597_._3_._peg_._564) and 575597_._3_._peg_._563.
- ATP + GTP <-> AMP + 2 H+ + Guanosine 5'-triphosphate,3'-diphosphate in the cytosol. ATP:GTP 3'-diphosphotransferase (EC 2.7.6.5), encoded by 575597_._3_._peg_._106 or (575597_._3_._peg_._1380 or 575597_._3_._peg_._864).
- ATP -> PPi + H+ + cAMP in the cytosol. ATP diphosphate-lyase (cyclizing; 3',5'-cyclic-AMP-forming) (EC 4.6.1.1), encoded by 575597_._3_._peg_._1379 or 575597_._3_._peg_._1379.
- H2O + 2',3'-Cyclic AMP -> H+ + 3'-AMP in the cytosol. 2',3'-Cyclic AMP 3'-nucleotidohydrolase (EC 3.1.4.16), encoded by 575597_._3_._peg_._750.
- H2O + 2',3'-Cyclic GMP -> H+ + Gp in the cytosol. 2',3'-Cyclic GMP 3'-nucleotidohydrolase (EC 3.1.4.16), encoded by 575597_._3_._peg_._750.
- ATP + Adenosine <-> ADP + AMP + H+ in the cytosol. ATP:adenosine 5'-phosphotransferase (EC 2.7.1.20, 2.7.1.74), encoded by 575597_._3_._peg_._1724.
- GDP + trdrd -> H2O + dGDP + trdox in the cytosol. 2'-Deoxyguanosine 5'-diphosphate:oxidized-thioredoxin 2'-oxidoreductase (EC 1.17.4.1), encoded by (575597_._3_._peg_._1777 or 575597_._3_._peg_._565) and (575597_._3_._peg_._1778 or 575597_._3_._peg_._1779 or 575597_._3_._peg_._564) and 575597_._3_._peg_._563.
- H2O + 5-Hydroxyisourate -> H+ + 5-Hydroxy-2-oxo-4-ureido-2,5-dihydro-1H-imidazole-5-carboxylate in the cytosol. 5-Hydroxyisourate amidohydrolase (EC 3.5.2.17), encoded by 575597_._3_._peg_._1029.
- 5-Hydroxy-2-oxo-4-ureido-2,5-dihydro-1H-imidazole-5-carboxylate -> CO2 + (R)-Allantoin in the cytosol. rxn04457, no gene assigned.
- H2O + H+ + Deoxyadenosine -> NH3 + Deoxyinosine in the cytosol. Deoxyadenosine aminohydrolase (EC 3.5.4.4), encoded by 575597_._3_._peg_._1698.
- H2O + H+ + Adenosine -> NH3 + Inosine in the cytosol. Adenosine aminohydrolase (EC 3.5.4.4), encoded by 575597_._3_._peg_._1698.
- ATP + trdrd -> H2O + dATP + trdox in the cytosol. 2'-Deoxyadenosine 5'-triphosphate:oxydized-thioredoxin 2'-oxidoreductase (EC 1.17.4.2), encoded by 575597_._3_._peg_._1991.

Subsystem: Purine metabolism